Cardiolipin Biosynthesis CL(16:0/16:1(9Z)/18:0/22:5(4Z,7Z,10Z,13Z,16Z)) (SMP0664173)

Organism: Rattus norvegicus
Category: Metabolite Pathway / Metabolic
Propagated by homology from SMP0223659

Description
Cardiolipin (CL) is an important component of the inner mitochondrial membrane where it constitutes about 20% of the total lipid composition. It is essential for the optimal function of numerous enzymes that are involved in mitochondrial energy metabolism (Wikipedia). Cardiolipin biosynthesis occurs mainly in the mitochondria, but there also exists an alternative synthesis route for CDP-diacylglycerol that takes place in the endoplasmic reticulum. This second route may supplement this pathway. All membrane-localized enzymes are coloured dark green in the image. First, dihydroxyacetone phosphate (or glycerone phosphate) from glycolysis is used by the cytosolic enzyme glycerol-3-phosphate dehydrogenase [NAD(+)] to synthesize sn-glycerol 3-phosphate. Second, the mitochondrial outer membrane enzyme glycerol-3-phosphate acyltransferase esterifies an acyl-group to the sn-1 position of sn-glycerol 3-phosphate to form 1-acyl-sn-glycerol 3-phosphate (lysophosphatidic acid or LPA). Third, the enzyme 1-acyl-sn-glycerol-3-phosphate acyltransferase converts LPA into phosphatidic acid (PA or 1,2-diacyl-sn-glycerol 3-phosphate) by esterifying an acyl-group to the sn-2 position of the glycerol backbone. PA is then transferred to the inner mitochondrial membrane to continue cardiolipin synthesis. Fourth, magnesium-dependent phosphatidate cytidylyltransferase catalyzes the conversion of PA into CDP-diacylglycerol. Fifth, CDP-diacylglycerol--glycerol-3-phosphate 3-phosphatidyltransferase synthesizes phosphatidylglycerophosphate (PGP). Sixth, phosphatidylglycerophosphatase and protein-tyrosine phosphatase dephosphorylates PGP to form phosphatidylglycerol (PG). Last, cardiolipin synthase catalyzes the synthesis of cardiolipin by transferring a phosphatidyl group from a second CDP-diacylglycerol to PG. It requires a divalent metal cation cofactor.

References
PMID 15057822, PMID 22673903, PMID 15489334, PMID 15632090